698737.3 (emmamglass/PATHGENN): Cysteine and methionine metabolism
Organism: Staphylococcus lugdunensis HKU09-01
29 reactions and 31 genes.
The model file names no subsystems; reactions are grouped by the subsystem or pathway that their identifiers have in BiGG, VMH, KEGG or MetaCyc, so a group may be only a fragment of its pathway.
Gene identifiers with a prefix, such as slg:SLGD_02501, appear to be sequence matches in KEGG and can belong to other species.

reaction | equation | compartment | EC | gene rule | PMID
L-Cystine L-Cysteine-Lyase (Deaminating) | L-Cystine + H2O ⇌ Thiocysteine + NH3 + Pyruvate | cytosol | 4.4.1.1, 4.4.1.8 | slg:SLGD_02501 or fpe:Ferpe_0257 or slg:SLGD_00227 or slg:SLGD_02456 | -
3-Mercaptopyruvate:cyanide sulfurtransferase | Sulfite + Mercaptopyruvate ⇌ Pyruvate + H2S2O3 | cytosol | 2.8.1.2 | bri:FDF13_08965 | -
3-Mercaptolactate:NAD+ oxidoreductase | 3-Mercaptolactate + NAD ⇌ NADH + H+ + Mercaptopyruvate | cytosol | 1.1.1.27 | slg:SLGD_00459 or slg:SLGD_00048 | -
CGT | Mercaptopyruvate + L-Glutamate ⇌ 2-Oxoglutarate + L-Cysteine | cytosol | 2.6.1.1, 2.6.1.3 | tphg:FUT81_09625 | -
L-Cysteate:2-oxoglutarate aminotransferase | L-Cysteate + 2-Oxoglutarate ⇌ 3-Sulfopyruvate + L-Glutamate | cytosol | 2.6.1.1 | tphg:FUT81_09625 | -
3-Sulfino-L-Alanine:2-Oxoglutarate Aminotransferase | 3-Sulfinoalanine + 2-Oxoglutarate ⇌ 3-Sulfinopyruvate + L-Glutamate | cytosol | 2.6.1.1 | tphg:FUT81_09625 | -
2-keto-4-methylthiobutyrate transamination | 4-methylthio 2-oxobutyrate + L-Glutamate ⇌ 2-Oxoglutarate + L-Methionine | cytosol | 2.6.1.5, 2.6.1.57 | slg:SLGD_00427 or mdv:C5Q96_00430 | -
5-Methyltetrahydrofolate:L-homocysteine S-methyltransferase | 5-Methyltetrahydrofolate + Homocysteine ⇌ L-Methionine + Tetrahydrofolate | cytosol | 2.1.1.13 | sagr:SAIL_20510 or daa:AKL17_2636 | -
Methionine Adenosyltransferase | H2O + ATP + L-Methionine → Phosphate + PPi + S-Adenosyl-L-methionine + H+ | cytosol | 2.5.1.6 | slg:SLGD_01149 | -
DNA (cytosine-5-)-methyltransferase | DNA cytosine + S-Adenosyl-L-methionine ⇌ DNA 5-methylcytosine + S-Adenosyl-homocysteine + H+ | cytosol | 2.1.1.37 | ank:AnaeK_3948 | -
S-Adenosyl-L-homocysteine homocysteinylribohydrolase | H2O + S-Adenosyl-homocysteine ⇌ S-Ribosylhomocysteine + Adenine | cytosol | 3.2.2.9 | slg:SLGD_01316 | -
5'-methylthioadenosine nucleosidase | H2O + 5-Methylthioadenosine ⇌ 5-Methylthio-D-ribose + Adenine | cytosol | 3.2.2.16, 3.2.2.9 | slg:SLGD_01316 | -
S-(5-deoxy-D-ribos-5-yl)-L-homocysteine homocysteine-lyase[(4S)-4,5-dihydroxypentan-2,3-dione-forming] | S-Ribosylhomocysteine → N-(3-Oxododecanoyl)homoserine lactone + Homocysteine | cytosol | 4.4.1.21 | slg:SLGD_00889 | -
5-Methyltetrahydropteroyltriglutamate---Homocysteine S-Methyltransferase | Homocysteine + 5-Methyltetrahydropteroyltri-L-glutamate → L-Methionine + Tetrahydropteroyltri-L-glutamate | cytosol | 2.1.1.14 | slg:SLGD_02503 | -
L-methionine:oxidized-thioredoxin S-oxidoreductase | H2O + L-Methionine + trdox ⇌ L-Methionine S-oxide + trdrd | cytosol | 1.8.4.13, 1.8.4.14 | slg:SLGD_01212 | -
(R)-2-hydroxyacid:NAD+ oxidoreductase | (2R)-3-Sulfolactate + NAD ⇌ NADH + H+ + 3-Sulfopyruvate | cytosol | 1.1.1.272, 1.1.1.337 | slg:SLGD_02139 | -
L-Cysteine Hydrogen-Sulfide-Lyase (Deaminating; Pyruvate-Forming) | H2O + L-Cysteine → NH3 + Pyruvate + H+ + H2S | cytosol | 4.1.99.1, 4.4.1.1, 4.4.1.28 | slg:SLGD_02501 or fpe:Ferpe_0257 or slg:SLGD_00227 or slg:SLGD_02456 | -
Cysteine Synthase | H2S + O-Acetyl-L-serine → Acetate + L-Cysteine | cytosol | 2.5.1.47, 2.5.1.65 | slg:SLGD_02395 or lgn:ABM34_10170 | -
O-Acetyl-L-Homoserine Succinate-Lyase (Adding Cysteine) | L-Cysteine + O-Acetyl-L-homoserine → Acetate + H+ + Cystathionine | cytosol | 2.5.1.48 | slg:SLGD_02500 | -
O-Succinylhomoserine (Thiol)-Lyase | L-Cysteine + O-Succinyl-L-homoserine → Succinate + H+ + (2R)-2-azaniumyl-4-{[(2R)-2-azaniumyl-2-carboxylatoethyl]sulfanyl}butanoate | cytosol | 2.5.1.48, 4.2.99.9 | slg:SLGD_02500 | -
Beta-cystathionase | (2R)-2-azaniumyl-4-{[(2R)-2-azaniumyl-2-carboxylatoethyl]sulfanyl}butanoate + H2O → Homocysteine + NH3 + Pyruvate | cytosol | 4.4.1.8 | slg:SLGD_02501 or fpe:Ferpe_0257 or slg:SLGD_00227 | -
O-Acetyl-L-Homoserine:Hydrogen Sulfide S-(3-Amino-3-Carboxypropyl)Transferase | O-Acetyl-L-homoserine + H2S → Acetate + Homocysteine | cytosol | 2.5.1.49, 4.2.99.10 | gfe:Gferi_06120 or slg:SLGD_00524 | -
L-Serine hydro-lyase (deaminating) | L-Serine ⇌ Dehydroalanine + H2O | cytosol | 4.3.1.17 | slg:SLGD_00470 or slg:SLGD_00469 | -
Serine Acetyltransferase | Acetyl-CoA + L-Serine ⇌ CoA + O-Acetyl-L-serine | cytosol | 2.3.1.30 | slg:SLGD_02360 or mem:Memar_0453 or btk:BT9727_4948 | -
Homoserine O-Succinyltransferase | Succinyl-CoA + L-Homoserine → CoA + O-Succinyl-L-homoserine | cytosol | 2.3.1.46 | slg:SLGD_02557 | -
METBALT-RXN | O-Succinyl-L-homoserine + H2O → NH3 + Succinate + H+ + 2-Oxobutyrate | cytosol | 2.5.1.48, 4.3.1.- | slg:SLGD_02500 | -
Acetyl-CoA:L-homoserine O-acetyltransferase | Acetyl-CoA + L-Homoserine → CoA + O-Acetyl-L-homoserine | cytosol | 2.3.1.31 | slg:SLGD_02557 | -
Putrescine Aminopropyltransferase | Putrescine + S-Adenosylmethioninamine ⇌ 5-Methylthioadenosine + Spermidine + H+ | cytosol | 2.5.1.16 | dat:HRM2_06250 | -
S-Adenosylmethioninamine:Spermidine 3-Aminopropyltransferase | Spermine + H+ + 5-Methylthioadenosine ⇌ Spermidine + S-Adenosylmethioninamine | cytosol | 2.5.1.16, 2.5.1.22 | dat:HRM2_06250 | -

Genes: slg:SLGD_02395, lgn:ABM34_10170, dat:HRM2_06250, slg:SLGD_02501, fpe:Ferpe_0257, slg:SLGD_00227, slg:SLGD_02456, tphg:FUT81_09625, slg:SLGD_01316, sagr:SAIL_20510, daa:AKL17_2636, ank:AnaeK_3948, slg:SLGD_00889, slg:SLGD_01149, gfe:Gferi_06120, slg:SLGD_00524, slg:SLGD_00427, mdv:C5Q96_00430, slg:SLGD_02500, slg:SLGD_01212, slg:SLGD_00459, slg:SLGD_00048, slg:SLGD_02139, slg:SLGD_00470, slg:SLGD_00469, slg:SLGD_02503, bri:FDF13_08965, slg:SLGD_02360, mem:Memar_0453, btk:BT9727_4948, slg:SLGD_02557